SRR9274596.asm1 (Gibbons-Lab/2021_microbiome_course_data): Redox Metabolism
Organism: an organism or community that the file does not name
5 reactions and 6 genes.
The model file names no subsystems; reactions are grouped by the subsystem or pathway that their identifiers have in BiGG, VMH, KEGG or MetaCyc, so a group may be only a fragment of its pathway.

1. Aldehyde dehydrogenase  formaldehyde  NAD, EC 1.2.1.46
   Formaldehyde + H2O + NAD+ → Formate + 2 H+ + NADH  (cytosol)
   Genes: k141_475_6 or k141_486_27
   Rhea 16425, 16426; KEGG R00604; MetaNetX MNXR95732

2. CYTBD2
   2 H+ [cytosol] + Menaquinol 8 [cytosol] + 0.5 O2 [cytosol] → H2O [cytosol] + 2 H+ [extracellular space] + Menaquinone 8 [cytosol]
   Genes: k141_365_16 and k141_439_19
   MetaNetX MNXR97032

3. Nitronate Monooxygenase
   Ethanolamine + Reduced FMN + O2 → Acetaldehyde + FMN C17H19N4O9P + Nitrite + 6 H+  (cytosol)
   Genes: k141_439_28

4. CMCBTFL
   Carboxymycobactin T (R=8 carbon, final carbon is carboxyl group) [cytosol] + Iron (Fe3+) [extracellular space] → Iron(III) chelated carboxymycobactin T (R=8 carbon, final carbon is carboxyl group) [cytosol]
   Genes: k141_371_3
   MetaNetX MNXR96798

5. CMCBTFU
   Iron(III) chelated carboxymycobactin T (R=8 carbon, final carbon is carboxyl group) → Carboxymycobactin T (R=8 carbon, final carbon is carboxyl group) + Iron (Fe3+) + H+  (cytosol)
   Genes: k141_371_3
   MetaNetX MNXR96799

Genes: k141_475_6, k141_486_27, k141_371_3, k141_365_16, k141_439_19, k141_439_28